# Degradation of flavonoids - Mycobacterium tuberculosis variant microti
KEGG pathway mmic00946
Organism: Mycobacterium tuberculosis variant microti (Prokaryotes > Bacteria > Actinomycetota > Mycobacterium)
The steps and any description are KEGG's general ones. This genome's genes are matched to them by orthology.
Class: Metabolism > Biosynthesis of other secondary metabolites

Flavonoids are polyphenolic compounds with the C6-C3-C6 skeleton structure. Natural flavonoids, including their O-glycoside and C-glycoside forms, are synthesized as plant secondary metabolites and thus ubiquitously found in foods of plant origin. Because of the potential health benefits of dietary flavonoids, there has been much interest in characterizing the involvement of gut microbiome and identifying key metabolites and their interactions. For example, equol metabolized from soy products is known to have estrogenic activity.

Reactions:
- Daidzin => Daidzein. Daidzin + H2O <=> Daidzein + beta-D-Glucose (R13051, EC 3.2.1.21). Catalysed by beta-glucosidase: RN08_0211.
- Genistin => Genistein. Genistin + H2O <=> Genistein + beta-D-Glucose (R13052, EC 3.2.1.21). Catalysed by beta-glucosidase: RN08_0211.
- Isoquercitrin => Quercetin. Isoquercitrin + H2O <=> Quercetin + beta-D-Glucose (R13065, EC 3.2.1.21). Catalysed by beta-glucosidase: RN08_0211.
- Naringenin 7-O-beta-D-glucoside => Naringenin. Naringenin 7-O-beta-D-glucoside + H2O <=> Naringenin + beta-D-Glucose (R13081, EC 3.2.1.21). Catalysed by beta-glucosidase: RN08_0211.
